lipid remodeling, cold stress in an organism or community that the file does not name (part 2 of 2)
Subsystem of Model Exported from COBRA Toolbox (emilpaulitz/PCM), a genome-scale metabolic model of an organism or community that the file does not name. It holds 154 reactions and 2 genes.

- [FA0705] CoA 16:2(7Z,10Z) [(7Z,10Z)-Hexadecadienoyl-CoA] [chloroplastMembrane] + [GL0201] DG(16:1(7Z)_16:2(7Z,10Z)) [chloroplastMembrane] → CoA [chloroplast] + [GL0301] TG(16:1(7Z)_16:2(7Z,10Z)_16:2(7Z,10Z)) [plastoglobuli]. phytyl ester synthase (EC 2.3.1.-), encoded by ATJea_1G51100 or ATJea_3G35840.
- [FA0705] CoA 16:2(7Z,10Z) [(7Z,10Z)-Hexadecadienoyl-CoA] [chloroplastMembrane] + [GL0201] DG(16:2(7Z,10Z)/16:2(7Z,10Z)) [chloroplastMembrane] → CoA [chloroplast] + [GL0301] TG(16:2(7Z,10Z)/16:2(7Z,10Z)/16:2(7Z,10Z)) [plastoglobuli]. phytyl ester synthase (EC 2.3.1.-), encoded by ATJea_1G51100 or ATJea_3G35840.
- [FA0705] CoA 16:2(7Z,10Z) [(7Z,10Z)-Hexadecadienoyl-CoA] [chloroplastMembrane] + [GL0201] DG(16:2(7Z,10Z)/16:3(7Z,10Z,13Z)) [chloroplastMembrane] → CoA [chloroplast] + [GL0301] TG(16:2(7Z,10Z)_16:2(7Z,10Z)_16:3(7Z,10Z,13Z)) [plastoglobuli]. phytyl ester synthase (EC 2.3.1.-), encoded by ATJea_1G51100 or ATJea_3G35840.
- [FA0705] CoA 16:2(7Z,10Z) [(7Z,10Z)-Hexadecadienoyl-CoA] [chloroplastMembrane] + [GL0201] DG(18:1(9Z)/16:0), prokaryotic [chloroplastMembrane] → CoA [chloroplast] + [GL0301] TG(16:0_16:2(7Z,10Z)_18:1(9Z)) [plastoglobuli]. phytyl ester synthase (EC 2.3.1.-), encoded by ATJea_1G51100 or ATJea_3G35840.
- [FA0705] CoA 16:2(7Z,10Z) [(7Z,10Z)-Hexadecadienoyl-CoA] [chloroplastMembrane] + [GL0201] DG(18:1(9Z)/16:1(7Z)), prokaryotic [chloroplastMembrane] → CoA [chloroplast] + [GL0301] TG(16:1(7Z)_16:2(7Z,10Z)_18:1(9Z)) [plastoglobuli]. phytyl ester synthase (EC 2.3.1.-), encoded by ATJea_1G51100 or ATJea_3G35840.
- [FA0705] CoA 16:2(7Z,10Z) [(7Z,10Z)-Hexadecadienoyl-CoA] [chloroplastMembrane] + [GL0201] DG(16:0/18:3(9Z,12Z,15Z)), eukaryotic [chloroplastMembrane] → CoA [chloroplast] + [GL0301] TG(16:0_16:2(7Z,10Z)_18:3(9Z,12Z,15Z)) [plastoglobuli]. phytyl ester synthase (EC 2.3.1.-), encoded by ATJea_1G51100 or ATJea_3G35840.
- [FA0705] CoA 16:2(7Z,10Z) [(7Z,10Z)-Hexadecadienoyl-CoA] [chloroplastMembrane] + [GL0201] DG(18:1(9Z)/16:2(7Z,10Z)), prokaryotic [chloroplastMembrane] → CoA [chloroplast] + [GL0301] TG(16:2(7Z,10Z)_16:2(7Z,10Z)_18:1(9Z)) [plastoglobuli]. phytyl ester synthase (EC 2.3.1.-), encoded by ATJea_1G51100 or ATJea_3G35840.
- [FA0705] CoA 16:2(7Z,10Z) [(7Z,10Z)-Hexadecadienoyl-CoA] [chloroplastMembrane] + [GL0201] DG(18:2(9Z,12Z)/16:1(7Z)), prokaryotic [chloroplastMembrane] → CoA [chloroplast] + [GL0301] TG(16:1(7Z)_16:2(7Z,10Z)_18:2(9Z,12Z)) [plastoglobuli]. phytyl ester synthase (EC 2.3.1.-), encoded by ATJea_1G51100 or ATJea_3G35840.
- [FA0706] 16:0-acp [Hexadecanoyl-[acyl-carrier-protein]] [chloroplast] + [GL0201] DG(16:2(7Z,10Z)/16:2(7Z,10Z)) [chloroplastMembrane] → holo-[acyl-carrier-protein] [chloroplast] + [GL0301] TG(16:2(7Z,10Z)/16:2(7Z,10Z)/16:0) [plastoglobuli]. phytyl ester synthase (EC 2.3.1.-), encoded by ATJea_1G51100 or ATJea_3G35840.
- [FA0705] CoA 16:2(7Z,10Z) [(7Z,10Z)-Hexadecadienoyl-CoA] [chloroplastMembrane] + [GL0201] DG(18:2(9Z,12Z)/16:2(7Z,10Z)), prokaryotic [chloroplastMembrane] → CoA [chloroplast] + [GL0301] TG(16:2(7Z,10Z)_16:2(7Z,10Z)_18:2(9Z,12Z)) [plastoglobuli]. phytyl ester synthase (EC 2.3.1.-), encoded by ATJea_1G51100 or ATJea_3G35840.
- [FA0705] CoA 16:2(7Z,10Z) [(7Z,10Z)-Hexadecadienoyl-CoA] [chloroplastMembrane] + [GL0201] DG(18:2(9Z,12Z)/16:3(7Z,10Z,13Z)), prokaryotic [chloroplastMembrane] → CoA [chloroplast] + [GL0301] TG(16:2(7Z,10Z)_16:3(7Z,10Z,13Z)_18:2(9Z,12Z)) [plastoglobuli]. phytyl ester synthase (EC 2.3.1.-), encoded by ATJea_1G51100 or ATJea_3G35840.
- [FA0705] CoA 16:2(7Z,10Z) [(7Z,10Z)-Hexadecadienoyl-CoA] [chloroplastMembrane] + [GL0201] DG(18:3(9Z,12Z,15Z)/16:2(7Z,10Z)), prokaryotic [chloroplastMembrane] → CoA [chloroplast] + [GL0301] TG(16:2(7Z,10Z)_16:2(7Z,10Z)_18:3(9Z,12Z,15Z)) [plastoglobuli]. phytyl ester synthase (EC 2.3.1.-), encoded by ATJea_1G51100 or ATJea_3G35840.
- [FA0705] CoA 16:2(7Z,10Z) [(7Z,10Z)-Hexadecadienoyl-CoA] [chloroplastMembrane] + [GL0201] DG(18:3(9Z,12Z,15Z)/16:3(7Z,10Z,13Z)), prokaryotic [chloroplastMembrane] → CoA [chloroplast] + [GL0301] TG(16:2(7Z,10Z)_16:3(7Z,10Z,13Z)_18:3(9Z,12Z,15Z)) [plastoglobuli]. phytyl ester synthase (EC 2.3.1.-), encoded by ATJea_1G51100 or ATJea_3G35840.
- [FA0705] CoA 16:2(7Z,10Z) [(7Z,10Z)-Hexadecadienoyl-CoA] [chloroplastMembrane] + [GL0201] DG(18:1(9Z)_18:2(9Z,12Z)) [chloroplastMembrane] → CoA [chloroplast] + [GL0301] TG(16:2(7Z,10Z)_18:1(9Z)_18:2(9Z,12Z)) [plastoglobuli]. phytyl ester synthase (EC 2.3.1.-), encoded by ATJea_1G51100 or ATJea_3G35840.
- [FA0705] CoA 16:2(7Z,10Z) [(7Z,10Z)-Hexadecadienoyl-CoA] [chloroplastMembrane] + [GL0201] DG(18:2(9Z,12Z)/18:2(9Z,12Z)) [chloroplastMembrane] → CoA [chloroplast] + [GL0301] TG(16:2(7Z,10Z)_18:2(9Z,12Z)_18:2(9Z,12Z)) [plastoglobuli]. phytyl ester synthase (EC 2.3.1.-), encoded by ATJea_1G51100 or ATJea_3G35840.
- [FA0705] CoA 16:3(7Z,10Z,13Z) [(7Z,10Z,13Z)-Hexadecatrienoyl-CoA] [chloroplastMembrane] + [GL0201] DG(16:0/16:0) [chloroplastMembrane] → CoA [chloroplast] + [GL0301] TG(16:0/16:0/16:3(7Z,10Z,13Z)) [plastoglobuli]. phytyl ester synthase (EC 2.3.1.-), encoded by ATJea_1G51100 or ATJea_3G35840.
- [FA0705] CoA 16:3(7Z,10Z,13Z) [(7Z,10Z,13Z)-Hexadecatrienoyl-CoA] [chloroplastMembrane] + [GL0201] DG(16:1(7Z)_16:0) [chloroplastMembrane] → CoA [chloroplast] + [GL0301] TG(16:1(7Z)/16:0/16:3(7Z,10Z,13Z)) [plastoglobuli]. phytyl ester synthase (EC 2.3.1.-), encoded by ATJea_1G51100 or ATJea_3G35840.
- [FA0706] 16:0-acp [Hexadecanoyl-[acyl-carrier-protein]] [chloroplast] + [GL0201] DG(16:2(7Z,10Z)/16:3(7Z,10Z,13Z)) [chloroplastMembrane] → holo-[acyl-carrier-protein] [chloroplast] + [GL0301] TG(16:2(7Z,10Z)/16:3(7Z,10Z,13Z)/16:0) [plastoglobuli]. phytyl ester synthase (EC 2.3.1.-), encoded by ATJea_1G51100 or ATJea_3G35840.
- [FA0705] CoA 16:3(7Z,10Z,13Z) [(7Z,10Z,13Z)-Hexadecatrienoyl-CoA] [chloroplastMembrane] + [GL0201] DG(16:1(7Z)/16:1(7Z)) [chloroplastMembrane] → CoA [chloroplast] + [GL0301] TG(16:1(7Z)/16:1(7Z)/16:3(7Z,10Z,13Z)) [plastoglobuli]. phytyl ester synthase (EC 2.3.1.-), encoded by ATJea_1G51100 or ATJea_3G35840.
- [FA0705] CoA 16:3(7Z,10Z,13Z) [(7Z,10Z,13Z)-Hexadecatrienoyl-CoA] [chloroplastMembrane] + [GL0201] DG(16:1(7Z)_16:2(7Z,10Z)) [chloroplastMembrane] → CoA [chloroplast] + [GL0301] TG(16:1(7Z)_16:2(7Z,10Z)_16:3(7Z,10Z,13Z)) [plastoglobuli]. phytyl ester synthase (EC 2.3.1.-), encoded by ATJea_1G51100 or ATJea_3G35840.
- [FA0705] CoA 16:3(7Z,10Z,13Z) [(7Z,10Z,13Z)-Hexadecatrienoyl-CoA] [chloroplastMembrane] + [GL0201] DG(16:2(7Z,10Z)/16:2(7Z,10Z)) [chloroplastMembrane] → CoA [chloroplast] + [GL0301] TG(16:2(7Z,10Z)_16:2(7Z,10Z)_16:3(7Z,10Z,13Z)) [plastoglobuli]. phytyl ester synthase (EC 2.3.1.-), encoded by ATJea_1G51100 or ATJea_3G35840.
- [FA0705] CoA 16:3(7Z,10Z,13Z) [(7Z,10Z,13Z)-Hexadecatrienoyl-CoA] [chloroplastMembrane] + [GL0201] DG(16:2(7Z,10Z)/16:3(7Z,10Z,13Z)) [chloroplastMembrane] → CoA [chloroplast] + [GL0301] TG(16:2(7Z,10Z)/16:3(7Z,10Z,13Z)/16:3(7Z,10Z,13Z)) [plastoglobuli]. phytyl ester synthase (EC 2.3.1.-), encoded by ATJea_1G51100 or ATJea_3G35840.
- [FA0705] CoA 16:3(7Z,10Z,13Z) [(7Z,10Z,13Z)-Hexadecatrienoyl-CoA] [chloroplastMembrane] + [GL0201] DG(18:1(9Z)/16:0), prokaryotic [chloroplastMembrane] → CoA [chloroplast] + [GL0301] TG(18:1(9Z)/16:0/16:3(7Z,10Z,13Z)) [plastoglobuli]. phytyl ester synthase (EC 2.3.1.-), encoded by ATJea_1G51100 or ATJea_3G35840.
- [FA0705] CoA 16:3(7Z,10Z,13Z) [(7Z,10Z,13Z)-Hexadecatrienoyl-CoA] [chloroplastMembrane] + [GL0201] DG(18:1(9Z)/16:1(7Z)), prokaryotic [chloroplastMembrane] → CoA [chloroplast] + [GL0301] TG(18:1(9Z)/16:1(7Z)/16:3(7Z,10Z,13Z)) [plastoglobuli]. phytyl ester synthase (EC 2.3.1.-), encoded by ATJea_1G51100 or ATJea_3G35840.
- [FA0705] CoA 16:3(7Z,10Z,13Z) [(7Z,10Z,13Z)-Hexadecatrienoyl-CoA] [chloroplastMembrane] + [GL0201] DG(16:0/18:3(9Z,12Z,15Z)), eukaryotic [chloroplastMembrane] → CoA [chloroplast] + [GL0301] TG(16:0_16:3(7Z,10Z,13Z)_18:3(9Z,12Z,15Z)) [plastoglobuli]. phytyl ester synthase (EC 2.3.1.-), encoded by ATJea_1G51100 or ATJea_3G35840.
- [FA0705] CoA 16:3(7Z,10Z,13Z) [(7Z,10Z,13Z)-Hexadecatrienoyl-CoA] [chloroplastMembrane] + [GL0201] DG(18:1(9Z)/16:2(7Z,10Z)), prokaryotic [chloroplastMembrane] → CoA [chloroplast] + [GL0301] TG(16:2(7Z,10Z)_16:3(7Z,10Z,13Z)_18:1(9Z)) [plastoglobuli]. phytyl ester synthase (EC 2.3.1.-), encoded by ATJea_1G51100 or ATJea_3G35840.
- [FA0705] CoA 16:3(7Z,10Z,13Z) [(7Z,10Z,13Z)-Hexadecatrienoyl-CoA] [chloroplastMembrane] + [GL0201] DG(18:2(9Z,12Z)/16:1(7Z)), prokaryotic [chloroplastMembrane] → CoA [chloroplast] + [GL0301] TG(16:1(7Z)_16:3(7Z,10Z,13Z)_18:2(9Z,12Z)) [plastoglobuli]. phytyl ester synthase (EC 2.3.1.-), encoded by ATJea_1G51100 or ATJea_3G35840.
- [FA0705] CoA 16:3(7Z,10Z,13Z) [(7Z,10Z,13Z)-Hexadecatrienoyl-CoA] [chloroplastMembrane] + [GL0201] DG(18:2(9Z,12Z)/16:2(7Z,10Z)), prokaryotic [chloroplastMembrane] → CoA [chloroplast] + [GL0301] TG(16:2(7Z,10Z)_16:3(7Z,10Z,13Z)_18:2(9Z,12Z)) [plastoglobuli]. phytyl ester synthase (EC 2.3.1.-), encoded by ATJea_1G51100 or ATJea_3G35840.
- [FA0706] 16:0-acp [Hexadecanoyl-[acyl-carrier-protein]] [chloroplast] + [GL0201] DG(18:1(9Z)/16:0), prokaryotic [chloroplastMembrane] → holo-[acyl-carrier-protein] [chloroplast] + [GL0301] TG(16:0_16:0_18:1(9Z)) [plastoglobuli]. phytyl ester synthase (EC 2.3.1.-), encoded by ATJea_1G51100 or ATJea_3G35840.
- [FA0705] CoA 16:3(7Z,10Z,13Z) [(7Z,10Z,13Z)-Hexadecatrienoyl-CoA] [chloroplastMembrane] + [GL0201] DG(18:2(9Z,12Z)/16:3(7Z,10Z,13Z)), prokaryotic [chloroplastMembrane] → CoA [chloroplast] + [GL0301] TG(18:2(9Z,12Z)/16:3(7Z,10Z,13Z)/16:3(7Z,10Z,13Z)) [plastoglobuli]. phytyl ester synthase (EC 2.3.1.-), encoded by ATJea_1G51100 or ATJea_3G35840.
- [FA0705] CoA 16:3(7Z,10Z,13Z) [(7Z,10Z,13Z)-Hexadecatrienoyl-CoA] [chloroplastMembrane] + [GL0201] DG(18:3(9Z,12Z,15Z)/16:2(7Z,10Z)), prokaryotic [chloroplastMembrane] → CoA [chloroplast] + [GL0301] TG(16:2(7Z,10Z)_16:3(7Z,10Z,13Z)_18:3(9Z,12Z,15Z)) [plastoglobuli]. phytyl ester synthase (EC 2.3.1.-), encoded by ATJea_1G51100 or ATJea_3G35840.
- [FA0705] CoA 16:3(7Z,10Z,13Z) [(7Z,10Z,13Z)-Hexadecatrienoyl-CoA] [chloroplastMembrane] + [GL0201] DG(18:3(9Z,12Z,15Z)/16:3(7Z,10Z,13Z)), prokaryotic [chloroplastMembrane] → CoA [chloroplast] + [GL0301] TG(18:3(9Z,12Z,15Z)/16:3(7Z,10Z,13Z)/16:3(7Z,10Z,13Z)) [plastoglobuli]. phytyl ester synthase (EC 2.3.1.-), encoded by ATJea_1G51100 or ATJea_3G35840.
- [FA0705] CoA 16:3(7Z,10Z,13Z) [(7Z,10Z,13Z)-Hexadecatrienoyl-CoA] [chloroplastMembrane] + [GL0201] DG(18:1(9Z)_18:2(9Z,12Z)) [chloroplastMembrane] → CoA [chloroplast] + [GL0301] TG(16:3(7Z,10Z,13Z)_18:1(9Z)_18:2(9Z,12Z)) [plastoglobuli]. phytyl ester synthase (EC 2.3.1.-), encoded by ATJea_1G51100 or ATJea_3G35840.
- [FA0705] CoA 16:3(7Z,10Z,13Z) [(7Z,10Z,13Z)-Hexadecatrienoyl-CoA] [chloroplastMembrane] + [GL0201] DG(18:2(9Z,12Z)/18:2(9Z,12Z)) [chloroplastMembrane] → CoA [chloroplast] + [GL0301] TG(16:3(7Z,10Z,13Z)_18:2(9Z,12Z)_18:2(9Z,12Z)) [plastoglobuli]. phytyl ester synthase (EC 2.3.1.-), encoded by ATJea_1G51100 or ATJea_3G35840.
- [FA0706] 18:0-acp [Stearoyl-(acyl-carrier-protein)] [chloroplast] + [GL0201] DG(16:0/16:0) [chloroplastMembrane] → holo-[acyl-carrier-protein] [chloroplast] + [GL0301] TG(16:0/16:0/18:0) [plastoglobuli]. phytyl ester synthase (EC 2.3.1.-), encoded by ATJea_1G51100 or ATJea_3G35840.
- [FA0706] 18:0-acp [Stearoyl-(acyl-carrier-protein)] [chloroplast] + [GL0201] DG(16:1(7Z)_16:0) [chloroplastMembrane] → holo-[acyl-carrier-protein] [chloroplast] + [GL0301] TG(16:1(7Z)/16:0/18:0) [plastoglobuli]. phytyl ester synthase (EC 2.3.1.-), encoded by ATJea_1G51100 or ATJea_3G35840.
- [FA0706] 18:0-acp [Stearoyl-(acyl-carrier-protein)] [chloroplast] + [GL0201] DG(16:1(7Z)/16:1(7Z)) [chloroplastMembrane] → holo-[acyl-carrier-protein] [chloroplast] + [GL0301] TG(16:1(7Z)/16:1(7Z)/18:0) [plastoglobuli]. phytyl ester synthase (EC 2.3.1.-), encoded by ATJea_1G51100 or ATJea_3G35840.
- [FA0706] 16:0-acp [Hexadecanoyl-[acyl-carrier-protein]] [chloroplast] + [GL0201] DG(18:1(9Z)/16:1(7Z)), prokaryotic [chloroplastMembrane] → holo-[acyl-carrier-protein] [chloroplast] + [GL0301] TG(16:0_16:1(7Z)_18:1(9Z)) [plastoglobuli]. phytyl ester synthase (EC 2.3.1.-), encoded by ATJea_1G51100 or ATJea_3G35840.
- [FA0706] 18:0-acp [Stearoyl-(acyl-carrier-protein)] [chloroplast] + [GL0201] DG(16:1(7Z)_16:2(7Z,10Z)) [chloroplastMembrane] → holo-[acyl-carrier-protein] [chloroplast] + [GL0301] TG(16:1(7Z)/16:2(7Z,10Z)/18:0) [plastoglobuli]. phytyl ester synthase (EC 2.3.1.-), encoded by ATJea_1G51100 or ATJea_3G35840.
- [FA0706] 18:0-acp [Stearoyl-(acyl-carrier-protein)] [chloroplast] + [GL0201] DG(16:2(7Z,10Z)/16:2(7Z,10Z)) [chloroplastMembrane] → holo-[acyl-carrier-protein] [chloroplast] + [GL0301] TG(16:2(7Z,10Z)/16:2(7Z,10Z)/18:0) [plastoglobuli]. phytyl ester synthase (EC 2.3.1.-), encoded by ATJea_1G51100 or ATJea_3G35840.
- [FA0706] 18:0-acp [Stearoyl-(acyl-carrier-protein)] [chloroplast] + [GL0201] DG(16:2(7Z,10Z)/16:3(7Z,10Z,13Z)) [chloroplastMembrane] → holo-[acyl-carrier-protein] [chloroplast] + [GL0301] TG(16:2(7Z,10Z)/16:3(7Z,10Z,13Z)/18:0) [plastoglobuli]. phytyl ester synthase (EC 2.3.1.-), encoded by ATJea_1G51100 or ATJea_3G35840.
- [FA0706] 18:0-acp [Stearoyl-(acyl-carrier-protein)] [chloroplast] + [GL0201] DG(18:1(9Z)/16:0), prokaryotic [chloroplastMembrane] → holo-[acyl-carrier-protein] [chloroplast] + [GL0301] TG(18:1(9Z)/16:0/18:0) [plastoglobuli]. phytyl ester synthase (EC 2.3.1.-), encoded by ATJea_1G51100 or ATJea_3G35840.
- [FA0706] 18:0-acp [Stearoyl-(acyl-carrier-protein)] [chloroplast] + [GL0201] DG(18:1(9Z)/16:1(7Z)), prokaryotic [chloroplastMembrane] → holo-[acyl-carrier-protein] [chloroplast] + [GL0301] TG(18:1(9Z)/16:1(7Z)/18:0) [plastoglobuli]. phytyl ester synthase (EC 2.3.1.-), encoded by ATJea_1G51100 or ATJea_3G35840.
- [FA0706] 18:0-acp [Stearoyl-(acyl-carrier-protein)] [chloroplast] + [GL0201] DG(16:0/18:3(9Z,12Z,15Z)), eukaryotic [chloroplastMembrane] → holo-[acyl-carrier-protein] [chloroplast] + [GL0301] TG(16:0/18:3(9Z,12Z,15Z)/18:0) [plastoglobuli]. phytyl ester synthase (EC 2.3.1.-), encoded by ATJea_1G51100 or ATJea_3G35840.
- [FA0706] 18:0-acp [Stearoyl-(acyl-carrier-protein)] [chloroplast] + [GL0201] DG(18:1(9Z)/16:2(7Z,10Z)), prokaryotic [chloroplastMembrane] → holo-[acyl-carrier-protein] [chloroplast] + [GL0301] TG(18:1(9Z)/16:2(7Z,10Z)/18:0) [plastoglobuli]. phytyl ester synthase (EC 2.3.1.-), encoded by ATJea_1G51100 or ATJea_3G35840.
- [FA0706] 18:0-acp [Stearoyl-(acyl-carrier-protein)] [chloroplast] + [GL0201] DG(18:2(9Z,12Z)/16:1(7Z)), prokaryotic [chloroplastMembrane] → holo-[acyl-carrier-protein] [chloroplast] + [GL0301] TG(18:2(9Z,12Z)/16:1(7Z)/18:0) [plastoglobuli]. phytyl ester synthase (EC 2.3.1.-), encoded by ATJea_1G51100 or ATJea_3G35840.
- [FA0706] 18:0-acp [Stearoyl-(acyl-carrier-protein)] [chloroplast] + [GL0201] DG(18:2(9Z,12Z)/16:2(7Z,10Z)), prokaryotic [chloroplastMembrane] → holo-[acyl-carrier-protein] [chloroplast] + [GL0301] TG(18:2(9Z,12Z)/16:2(7Z,10Z)/18:0) [plastoglobuli]. phytyl ester synthase (EC 2.3.1.-), encoded by ATJea_1G51100 or ATJea_3G35840.
- [FA0706] 18:0-acp [Stearoyl-(acyl-carrier-protein)] [chloroplast] + [GL0201] DG(18:2(9Z,12Z)/16:3(7Z,10Z,13Z)), prokaryotic [chloroplastMembrane] → holo-[acyl-carrier-protein] [chloroplast] + [GL0301] TG(18:2(9Z,12Z)/16:3(7Z,10Z,13Z)/18:0) [plastoglobuli]. phytyl ester synthase (EC 2.3.1.-), encoded by ATJea_1G51100 or ATJea_3G35840.
- [FA0706] 16:0-acp [Hexadecanoyl-[acyl-carrier-protein]] [chloroplast] + [GL0201] DG(16:0/18:3(9Z,12Z,15Z)), eukaryotic [chloroplastMembrane] → holo-[acyl-carrier-protein] [chloroplast] + [GL0301] TG(16:0_16:0_18:3(9Z,12Z,15Z)) [plastoglobuli]. phytyl ester synthase (EC 2.3.1.-), encoded by ATJea_1G51100 or ATJea_3G35840.
- [FA0706] 18:0-acp [Stearoyl-(acyl-carrier-protein)] [chloroplast] + [GL0201] DG(18:3(9Z,12Z,15Z)/16:2(7Z,10Z)), prokaryotic [chloroplastMembrane] → holo-[acyl-carrier-protein] [chloroplast] + [GL0301] TG(18:3(9Z,12Z,15Z)/16:2(7Z,10Z)/18:0) [plastoglobuli]. phytyl ester synthase (EC 2.3.1.-), encoded by ATJea_1G51100 or ATJea_3G35840.
- [FA0706] 18:0-acp [Stearoyl-(acyl-carrier-protein)] [chloroplast] + [GL0201] DG(18:3(9Z,12Z,15Z)/16:3(7Z,10Z,13Z)), prokaryotic [chloroplastMembrane] → holo-[acyl-carrier-protein] [chloroplast] + [GL0301] TG(18:3(9Z,12Z,15Z)/16:3(7Z,10Z,13Z)/18:0) [plastoglobuli]. phytyl ester synthase (EC 2.3.1.-), encoded by ATJea_1G51100 or ATJea_3G35840.
- [FA0706] 18:0-acp [Stearoyl-(acyl-carrier-protein)] [chloroplast] + [GL0201] DG(18:1(9Z)_18:2(9Z,12Z)) [chloroplastMembrane] → holo-[acyl-carrier-protein] [chloroplast] + [GL0301] TG(18:1(9Z)/18:2(9Z,12Z)/18:0) [plastoglobuli]. phytyl ester synthase (EC 2.3.1.-), encoded by ATJea_1G51100 or ATJea_3G35840.
- [FA0706] 18:0-acp [Stearoyl-(acyl-carrier-protein)] [chloroplast] + [GL0201] DG(18:2(9Z,12Z)/18:2(9Z,12Z)) [chloroplastMembrane] → holo-[acyl-carrier-protein] [chloroplast] + [GL0301] TG(18:2(9Z,12Z)/18:2(9Z,12Z)/18:0) [plastoglobuli]. phytyl ester synthase (EC 2.3.1.-), encoded by ATJea_1G51100 or ATJea_3G35840.
- [FA0706] 18:1(9Z)-acp [Oleoyl-(acyl-carrier-protein)] [chloroplast] + [GL0201] DG(16:0/16:0) [chloroplastMembrane] → holo-[acyl-carrier-protein] [chloroplast] + [GL0301] TG(16:0_16:0_18:1(9Z)) [plastoglobuli]. phytyl ester synthase (EC 2.3.1.-), encoded by ATJea_1G51100 or ATJea_3G35840.
- [FA0706] 18:1(9Z)-acp [Oleoyl-(acyl-carrier-protein)] [chloroplast] + [GL0201] DG(16:1(7Z)_16:0) [chloroplastMembrane] → holo-[acyl-carrier-protein] [chloroplast] + [GL0301] TG(16:0_16:1(7Z)_18:1(9Z)) [plastoglobuli]. phytyl ester synthase (EC 2.3.1.-), encoded by ATJea_1G51100 or ATJea_3G35840.
- [FA0706] 18:1(9Z)-acp [Oleoyl-(acyl-carrier-protein)] [chloroplast] + [GL0201] DG(16:1(7Z)/16:1(7Z)) [chloroplastMembrane] → holo-[acyl-carrier-protein] [chloroplast] + [GL0301] TG(16:1(7Z)_16:1(7Z)_18:1(9Z)) [plastoglobuli]. phytyl ester synthase (EC 2.3.1.-), encoded by ATJea_1G51100 or ATJea_3G35840.
- [FA0706] 18:1(9Z)-acp [Oleoyl-(acyl-carrier-protein)] [chloroplast] + [GL0201] DG(16:1(7Z)_16:2(7Z,10Z)) [chloroplastMembrane] → holo-[acyl-carrier-protein] [chloroplast] + [GL0301] TG(16:1(7Z)_16:2(7Z,10Z)_18:1(9Z)) [plastoglobuli]. phytyl ester synthase (EC 2.3.1.-), encoded by ATJea_1G51100 or ATJea_3G35840.
- [GL0501] MGDG(16:2(7Z,10Z)/16:2(7Z,10Z)) + [GL0501] MGDG(18:2(9Z,12Z)_18:3(9Z,12Z,15Z)) → [GL0201] DG(18:2(9Z,12Z)_18:3(9Z,12Z,15Z)) + [GL0501] DGDG(16:2(7Z,10Z)/16:2(7Z,10Z)) in the chloroplastMembrane. galactolipid galactosyltransferase (EC 2.4.1.184), no gene assigned.
- [FA0706] 18:1(9Z)-acp [Oleoyl-(acyl-carrier-protein)] [chloroplast] + [GL0201] DG(18:2(9Z,12Z)_18:3(9Z,12Z,15Z)) [chloroplastMembrane] → holo-[acyl-carrier-protein] [chloroplast] + [GL0301] TG(18:1(9Z)_18:2(9Z,12Z)_18:3(9Z,12Z,15Z)) [plastoglobuli]. phytyl ester synthase (EC 2.3.1.-), encoded by ATJea_1G51100 or ATJea_3G35840.
- [FA0705] CoA 18:2(9Z,12Z) [Linoleoyl-CoA] [chloroplastMembrane] + [GL0201] DG(18:2(9Z,12Z)_18:3(9Z,12Z,15Z)) [chloroplastMembrane] → CoA [chloroplast] + [GL0301] TG(18:2(9Z,12Z)_18:2(9Z,12Z)_18:3(9Z,12Z,15Z)) [plastoglobuli]. phytyl ester synthase (EC 2.3.1.-), encoded by ATJea_1G51100 or ATJea_3G35840.
- [FA0705] CoA 18:3(9Z,12Z,15Z) [Linolenoyl-CoA] [chloroplastMembrane] + [GL0201] DG(18:2(9Z,12Z)_18:3(9Z,12Z,15Z)) [chloroplastMembrane] → CoA [chloroplast] + [GL0301] TG(18:2(9Z,12Z)_18:3(9Z,12Z,15Z)_18:3(9Z,12Z,15Z)) [plastoglobuli]. phytyl ester synthase (EC 2.3.1.-), encoded by ATJea_1G51100 or ATJea_3G35840.
- [FA0706] 16:0-acp [Hexadecanoyl-[acyl-carrier-protein]] [chloroplast] + [GL0201] DG(18:2(9Z,12Z)_18:3(9Z,12Z,15Z)) [chloroplastMembrane] → holo-[acyl-carrier-protein] [chloroplast] + [GL0301] TG(16:0_18:2(9Z,12Z)_18:3(9Z,12Z,15Z)) [plastoglobuli]. phytyl ester synthase (EC 2.3.1.-), encoded by ATJea_1G51100 or ATJea_3G35840.
- [FA0705] CoA 16:1(7Z) [cis-hexadec-7-enoyl-CoA] [chloroplastMembrane] + [GL0201] DG(18:2(9Z,12Z)_18:3(9Z,12Z,15Z)) [chloroplastMembrane] → CoA [chloroplast] + [GL0301] TG(16:1(7Z)_18:2(9Z,12Z)_18:3(9Z,12Z,15Z)) [plastoglobuli]. phytyl ester synthase (EC 2.3.1.-), encoded by ATJea_1G51100 or ATJea_3G35840.
- [FA0705] CoA 16:2(7Z,10Z) [(7Z,10Z)-Hexadecadienoyl-CoA] [chloroplastMembrane] + [GL0201] DG(18:2(9Z,12Z)_18:3(9Z,12Z,15Z)) [chloroplastMembrane] → CoA [chloroplast] + [GL0301] TG(16:2(7Z,10Z)_18:2(9Z,12Z)_18:3(9Z,12Z,15Z)) [plastoglobuli]. phytyl ester synthase (EC 2.3.1.-), encoded by ATJea_1G51100 or ATJea_3G35840.
- [FA0705] CoA 16:3(7Z,10Z,13Z) [(7Z,10Z,13Z)-Hexadecatrienoyl-CoA] [chloroplastMembrane] + [GL0201] DG(18:2(9Z,12Z)_18:3(9Z,12Z,15Z)) [chloroplastMembrane] → CoA [chloroplast] + [GL0301] TG(16:3(7Z,10Z,13Z)_18:2(9Z,12Z)_18:3(9Z,12Z,15Z)) [plastoglobuli]. phytyl ester synthase (EC 2.3.1.-), encoded by ATJea_1G51100 or ATJea_3G35840.
- [FA0706] 18:0-acp [Stearoyl-(acyl-carrier-protein)] [chloroplast] + [GL0201] DG(18:2(9Z,12Z)_18:3(9Z,12Z,15Z)) [chloroplastMembrane] → holo-[acyl-carrier-protein] [chloroplast] + [GL0301] TG(18:2(9Z,12Z)/18:3(9Z,12Z,15Z)/18:0) [plastoglobuli]. phytyl ester synthase (EC 2.3.1.-), encoded by ATJea_1G51100 or ATJea_3G35840.
- [GL0501] MGDG(18:3(9Z,12Z,15Z)/18:3(9Z,12Z,15Z)) + [GL0501] MGDG(16:0/18:2(9Z,12Z)), eukaryotic → [GL0201] DG(18:3(9Z,12Z,15Z)/18:3(9Z,12Z,15Z)) + [GL0501] DGDG(16:0/18:2(9Z,12Z)), eukaryotic in the chloroplastMembrane. galactolipid galactosyltransferase (EC 2.4.1.184), no gene assigned.
- [FA0706] 18:1(9Z)-acp [Oleoyl-(acyl-carrier-protein)] [chloroplast] + [GL0201] DG(18:3(9Z,12Z,15Z)/18:3(9Z,12Z,15Z)) [chloroplastMembrane] → holo-[acyl-carrier-protein] [chloroplast] + [GL0301] TG(18:3(9Z,12Z,15Z)/18:3(9Z,12Z,15Z)/18:1(9Z)) [plastoglobuli]. phytyl ester synthase (EC 2.3.1.-), encoded by ATJea_1G51100 or ATJea_3G35840.
- [FA0705] CoA 18:2(9Z,12Z) [Linoleoyl-CoA] [chloroplastMembrane] + [GL0201] DG(18:3(9Z,12Z,15Z)/18:3(9Z,12Z,15Z)) [chloroplastMembrane] → CoA [chloroplast] + [GL0301] TG(18:2(9Z,12Z)_18:3(9Z,12Z,15Z)_18:3(9Z,12Z,15Z)) [plastoglobuli]. phytyl ester synthase (EC 2.3.1.-), encoded by ATJea_1G51100 or ATJea_3G35840.
- [FA0705] CoA 18:3(9Z,12Z,15Z) [Linolenoyl-CoA] [chloroplastMembrane] + [GL0201] DG(18:3(9Z,12Z,15Z)/18:3(9Z,12Z,15Z)) [chloroplastMembrane] → CoA [chloroplast] + [GL0301] TG(18:3(9Z,12Z,15Z)/18:3(9Z,12Z,15Z)/18:3(9Z,12Z,15Z)) [plastoglobuli]. phytyl ester synthase (EC 2.3.1.-), encoded by ATJea_1G51100 or ATJea_3G35840.
- [FA0706] 16:0-acp [Hexadecanoyl-[acyl-carrier-protein]] [chloroplast] + [GL0201] DG(18:3(9Z,12Z,15Z)/18:3(9Z,12Z,15Z)) [chloroplastMembrane] → holo-[acyl-carrier-protein] [chloroplast] + [GL0301] TG(16:0_18:3(9Z,12Z,15Z)_18:3(9Z,12Z,15Z)) [plastoglobuli]. phytyl ester synthase (EC 2.3.1.-), encoded by ATJea_1G51100 or ATJea_3G35840.
- [FA0705] CoA 16:1(7Z) [cis-hexadec-7-enoyl-CoA] [chloroplastMembrane] + [GL0201] DG(18:3(9Z,12Z,15Z)/18:3(9Z,12Z,15Z)) [chloroplastMembrane] → CoA [chloroplast] + [GL0301] TG(18:3(9Z,12Z,15Z)/18:3(9Z,12Z,15Z)/16:1(7Z)) [plastoglobuli]. phytyl ester synthase (EC 2.3.1.-), encoded by ATJea_1G51100 or ATJea_3G35840.
- [FA0705] CoA 16:2(7Z,10Z) [(7Z,10Z)-Hexadecadienoyl-CoA] [chloroplastMembrane] + [GL0201] DG(18:3(9Z,12Z,15Z)/18:3(9Z,12Z,15Z)) [chloroplastMembrane] → CoA [chloroplast] + [GL0301] TG(16:2(7Z,10Z)_18:3(9Z,12Z,15Z)_18:3(9Z,12Z,15Z)) [plastoglobuli]. phytyl ester synthase (EC 2.3.1.-), encoded by ATJea_1G51100 or ATJea_3G35840.
- [FA0705] CoA 16:3(7Z,10Z,13Z) [(7Z,10Z,13Z)-Hexadecatrienoyl-CoA] [chloroplastMembrane] + [GL0201] DG(18:3(9Z,12Z,15Z)/18:3(9Z,12Z,15Z)) [chloroplastMembrane] → CoA [chloroplast] + [GL0301] TG(16:3(7Z,10Z,13Z)_18:3(9Z,12Z,15Z)_18:3(9Z,12Z,15Z)) [plastoglobuli]. phytyl ester synthase (EC 2.3.1.-), encoded by ATJea_1G51100 or ATJea_3G35840.
- [FA0706] 18:0-acp [Stearoyl-(acyl-carrier-protein)] [chloroplast] + [GL0201] DG(18:3(9Z,12Z,15Z)/18:3(9Z,12Z,15Z)) [chloroplastMembrane] → holo-[acyl-carrier-protein] [chloroplast] + [GL0301] TG(18:3(9Z,12Z,15Z)/18:3(9Z,12Z,15Z)/18:0) [plastoglobuli]. phytyl ester synthase (EC 2.3.1.-), encoded by ATJea_1G51100 or ATJea_3G35840.